312175.13 (emmamglass/PATHGENN): D-Glutamine and D-glutamate metabolism
Organism: Leptospira interrogans serovar Bataviae
4 reactions and 6 genes.
The model file names no subsystems; reactions are grouped by the subsystem or pathway that their identifiers have in BiGG, VMH, KEGG or MetaCyc, so a group may be only a fragment of its pathway.
Identifiers like hht:F506_08165 are KEGG genes, often of other species, which seem to stand in for this genome's matching genes.

1. D-Glutamine amidohydrolase, EC 3.5.1.2, 3.5.1.35, 3.5.1.38
   D-Glutamine + H2O -> D-Glutamate + NH3  (cytosol)
   Genes: hht:F506_08165 or fmi:F0R74_09270

2. Glutamate Racemase, EC 5.1.1.3
   L-Glutamate <-> D-Glutamate  (cytosol)
   Genes: lic:LIC_11039

3. UDP-N-acetylmuramoyl-L-alanine:D-glutamate ligase(ADP-forming), EC 6.3.2.9
   UDP-N-acetylmuramoyl-L-alanine + ATP + D-Glutamate -> UDP-N-acetylmuramoyl-L-alanyl-D-glutamate + ADP + Phosphate + H+  (cytosol)
   Genes: lil:LA_0838

4. UDP-N-acetylmuramate:L-alanine ligase (ADP-forming), EC 6.3.2.8
   ATP + L-Alanine + UDP-MurNAc -> ADP + Phosphate + H+ + UDP-N-acetylmuramoyl-L-alanine  (cytosol)
   Genes: pel:SAR11G3_00761 or lil:LA_2051